SRR9206004.asm1 (Gibbons-Lab/2021_microbiome_course_data): Oxidative Phosphorylation
Organism: an organism or community that the file does not name
27 reactions and 39 genes.
The model file names no subsystems; reactions are grouped by the subsystem or pathway that their identifiers have in BiGG, VMH, KEGG or MetaCyc, so a group may be only a fragment of its pathway.

1. ATP synthase (four protons for one ATP) (periplasm) (ATPS4rpp), EC 3.6.3.14
   ADP [cytosol] + 4 H+ [periplasm] + Phosphate [cytosol] <-> ATP [cytosol] + H2O [cytosol] + 3 H+ [cytosol]
   Genes: (k141_12_352 and k141_12_359) or (k141_12_359 and k141_12_360) or (k141_12_352 and k141_12_355 and k141_12_359) or (k141_12_352 and k141_12_355 and k141_12_357 and k141_12_359)

2. Calcium transport via ABC system (CA2abc), EC 3.6.3.8
   ATP [cytosol] + Calcium [extracellular space] + H2O [cytosol] -> ADP [cytosol] + Calcium [cytosol] + H+ [cytosol] + Phosphate [cytosol]
   Genes: k141_48_58 or k141_48_65

3. Ubiquinol   cytochrome c reductase (CYO1_KT)
   2 Ferricytochrome c C42H52FeN8O6S2 [cytosol] + 2 H+ [cytosol] + Ubiquinol-8 [cytosol] -> 2 Ferrocytochrome c C42H53FeN8O6S2 [cytosol] + 2 H+ [periplasm] + Ubiquinone-8 [cytosol]

4. Cytochrome oxidase bd (ubiquinol-8: 2 protons) (CYTBD)
   2 H+ [cytosol] + 0.5 O2 [cytosol] + Ubiquinol-8 [cytosol] -> H2O [cytosol] + 2 H+ [extracellular space] + Ubiquinone-8 [cytosol]
   Genes: k141_12_80

5. Cytochrome oxidase bd (ubiquinol-8: 2 protons) (periplasm) (CYTBDpp)
   2 H+ [cytosol] + 0.5 O2 [cytosol] + Ubiquinol-8 [cytosol] -> H2O [cytosol] + 2 H+ [periplasm] + Ubiquinone-8 [cytosol]
   Genes: k141_12_80

6. Hydrogenase (ubiquinone-8: 2 protons) (periplasm) (HYD1pp)
   Hydrogen [cytosol] + 2 H+ [cytosol] + Ubiquinone-8 [cytosol] -> 2 H+ [periplasm] + Ubiquinol-8 [cytosol]
   Genes: k141_33_39

7. D-lactate dehydrogenase (LDH_D2)
   D-Lactate + Ubiquinone-8 -> Pyruvate + Ubiquinol-8  (cytosol)
   Genes: k141_1_247

8. Pyruvate oxidase (POX)
   H2O + Pyruvate + Ubiquinone-8 -> Acetate + CO2 + Ubiquinol-8  (cytosol)
   Genes: k141_36_57

9. L-Lactate dehydrogenase (ubiquinone) (L_LACD2), EC 1.1.2.3
   L-Lactate + Ubiquinone-8 -> Pyruvate + Ubiquinol-8  (cytosol)
   Genes: k141_21_139

10. NADH dehydrogenase (ubiquinone-8 & 3 protons) (periplasm) (NADH16pp), EC 1.6.5.3
   4 H+ [cytosol] + NADH [cytosol] + Ubiquinone-8 [cytosol] -> 3 H+ [periplasm] + NAD+ [cytosol] + Ubiquinol-8 [cytosol]
   Genes: (k141_33_33 and k141_33_35 and k141_33_37 and k141_33_38 and k141_33_39 and k141_33_40) or (k141_33_31 and k141_33_33 and k141_33_34 and k141_33_35 and k141_33_38 and k141_33_39 and k141_33_40) or (k141_33_31 and k141_33_33 and k141_33_35 and k141_33_37 and k141_33_38 and k141_33_39 and k141_33_40)

11. NADH dehydrogenase (demethylmenaquinone-8 & 3 protons) (periplasm) (NADH18pp), EC 1.6.5.3
   2-Demethylmenaquinone 8 [cytosol] + 4 H+ [cytosol] + NADH [cytosol] -> 2-Demethylmenaquinol 8 [cytosol] + 3 H+ [periplasm] + NAD+ [cytosol]
   Genes: (k141_33_33 and k141_33_35 and k141_33_37 and k141_33_38 and k141_33_39 and k141_33_40) or (k141_33_31 and k141_33_33 and k141_33_35 and k141_33_37 and k141_33_38 and k141_33_39 and k141_33_40)

12. NADH dehydrogenase (ubiquinone-8 ) (NADH5)
   H+ + NADH + Ubiquinone-8 -> NAD+ + Ubiquinol-8  (cytosol)
   Genes: k141_33_31 or k141_39_27 or (k141_33_32 and k141_33_33 and k141_33_35 and k141_33_37 and k141_33_38 and k141_33_39)

13. NADH dehydrogenase (demethylmenaquinone-8 & 0 protons) (NADH9)
   2-Demethylmenaquinone 8 + H+ + NADH -> 2-Demethylmenaquinol 8 + NAD+  (cytosol)
   Genes: k141_39_27 or (k141_33_33 and k141_33_37 and k141_33_38 and k141_33_39 and k141_33_40) or (k141_33_32 and k141_33_33 and k141_33_35 and k141_33_37 and k141_33_38 and k141_33_39)

14. NAD transhydrogenase (NADTRHD), EC 1.6.1.1, 1.6.1.2, 1.6.1.3
   NAD+ + NADPH -> NADH + NADP+  (cytosol)
   Genes: k141_39_124 or k141_39_138

15. Nitrite Reductase (NADH) (NTRIR2x), EC 1.7.1.15, 1.7.1.4
   5 H+ + 3 NADH + Nitrite -> 2 H2O + 3 NAD+ + Ammonium  (cytosol)
   Genes: k141_1_120

16. Polyphosphate kinase (PPK)
   ATP + Phosphate -> ADP + Diphosphate  (cytosol)
   Genes: k141_12_756 or k141_21_247 or k141_36_41

17. Polyphosphate kinase (PPK2)
   ATP + Diphosphate -> ADP + Inorganic triphosphate  (cytosol)
   Genes: k141_12_756 or k141_21_247 or k141_36_41

18. Quinol monooxygenase (Ubiquinol-8) (QMO2)
   2 O2 + Ubiquinol-8 -> 2 H+ + 2 Superoxide anion + Ubiquinone-8  (cytosol)

19. Succinate dehyrdogenase (SUCD4)
   FADH2 + Ubiquinone-8 -> FAD + Ubiquinol-8  (cytosol)
   Genes: k141_36_72

20. Succinate dehydrogenase (irreversible) (SUCDi)
   Ubiquinone-8 + Succinate -> Fumarate + Ubiquinol-8  (cytosol)
   Genes: k141_7_72 or (k141_7_17 and k141_7_72)

21. NAD(P) transhydrogenase (periplasm) (THD2pp), EC 1.6.1.1
   2 H+ [periplasm] + NADH [cytosol] + NADP+ [cytosol] -> 2 H+ [cytosol] + NAD+ [cytosol] + NADPH [cytosol]
   Genes: k141_39_138

22. Thioredoxin reductase (NADPH) (TRDR), EC 1.6.4.5, 1.8.1.9
   H+ + NADPH + Oxidized thioredoxin -> NADP+ + Reduced thioredoxin  (cytosol)
   Genes: k141_12_783 or k141_1_7 or k141_31_74 or k141_39_437 or k141_5_169 or (k141_1_7 and k141_31_74) or (k141_31_74 and k141_5_169) or (k141_1_7 and k141_31_74 and k141_39_368)

23. Cytochrome oxidase bd (menaquinol-8: 2 protons) (periplasm) (CYTBD2pp)
   2 H+ [cytosol] + Menaquinol 8 [cytosol] + 0.5 O2 [cytosol] -> H2O [cytosol] + 2 H+ [periplasm] + Menaquinone 8 [cytosol]
   Genes: k141_12_80 or (k141_12_299 and k141_12_80 and k141_5_88)

24. L-Lactate dehydrogenase (menaquinone) (L_LACD3), EC 1.1.2.3
   L-Lactate + Menaquinone 8 -> Menaquinol 8 + Pyruvate  (cytosol)
   Genes: k141_21_139

25. NADH dehydrogenase (menaquinone-8 & 0 protons) (NADH10)
   H+ + Menaquinone 8 + NADH -> Menaquinol 8 + NAD+  (cytosol)
   Genes: k141_39_27 or (k141_33_33 and k141_33_37 and k141_33_38 and k141_33_39 and k141_33_40) or (k141_33_32 and k141_33_33 and k141_33_35 and k141_33_37 and k141_33_38 and k141_33_39)

26. NADH dehydrogenase (menaquinone-8 & 3 protons) (periplasm) (NADH17pp), EC 1.6.5.3
   4 H+ [cytosol] + Menaquinone 8 [cytosol] + NADH [cytosol] -> 3 H+ [periplasm] + Menaquinol 8 [cytosol] + NAD+ [cytosol]
   Genes: (k141_33_33 and k141_33_35 and k141_33_37 and k141_33_38 and k141_33_39 and k141_33_40) or (k141_33_31 and k141_33_33 and k141_33_35 and k141_33_37 and k141_33_38 and k141_33_39 and k141_33_40)

27. NADPH Quinone Reductase (Menaquinone-8) (NADPHQR3)
   H+ + Menaquinone 8 + NADPH -> Menaquinol 8 + NADP+  (cytosol)
   Genes: k141_31_99

Genes: k141_12_352, k141_12_359, k141_12_360, k141_12_355, k141_12_357, k141_48_58, k141_48_65, k141_12_80, k141_12_299, k141_5_88, k141_33_39, k141_1_247, k141_21_139, k141_39_27, k141_33_33, k141_33_37, k141_33_38, k141_33_40, k141_33_32, k141_33_35, k141_33_31, k141_33_34, k141_31_99, k141_39_124, k141_39_138, k141_1_120, k141_36_57, k141_12_756, k141_21_247, k141_36_41, k141_36_72, k141_7_72, k141_7_17, k141_12_783, k141_1_7, k141_31_74, k141_39_437, k141_5_169, k141_39_368